NAD Metabolism in an organism or community that the file does not name
Subsystem of SRR9205963.asm1 (Gibbons-Lab/2021_microbiome_course_data), a genome-scale metabolic model of an organism or community that the file does not name. It holds 7 reactions and 6 genes.
The model file names no subsystems; reactions are grouped by the subsystem or pathway that their identifiers have in BiGG, VMH, KEGG or MetaCyc, so a group may be only a fragment of its pathway.

- Deamino-NAD+ + H2O → AMP + 2 H+ + Nicotinate D-ribonucleotide in the cytosol. Deamino-NAD+ nucleotidohydrolase (EC 3.6.1.22, 3.6.1.9), encoded by k141_53_3. KEGG R03004; MetaNetX MNXR97624.
- H2O + Nicotinate D-ribonucleotide → Nicotinate D-ribonucleoside + Phosphate in the cytosol. 5'-nucleotidase (EC 3.1.3.-, 3.1.3.5), encoded by k141_31_63. Rhea 30935, 30936; KEGG R03346; MetaNetX MNXR102027.
- ATP + Deamino-NAD+ + L-Glutamine + H2O → AMP + L-Glutamate + H+ + NAD+ + Diphosphate in the cytosol. Nicotinate-mononucleotide adenylyltransferase (EC 6.3.5.1), encoded by k141_33_3 or k141_8_44. Rhea 24384, 24385; KEGG R00257; MetaNetX MNXR97678.
- H2O + NMN → Phosphate + N Ribosylnicotinamide in the cytosol. Nicotinamide ribonucleotide phosphohydrolase (EC 3.1.3.-, 3.1.3.5), encoded by k141_31_63. Rhea 30815, 30816; KEGG R02323; MetaNetX MNXR101970.
- Phosphate + N Ribosylnicotinamide ⇌ H+ + Nicotinamide + Alpha-D-Ribose 1-phosphate in the cytosol. Purine nucleoside phosphorylase (EC 2.4.2.1), encoded by k141_19_24 or k141_62_23. KEGG R02294; MetaNetX MNXR103048.
- H+ + Nicotinamide + 5-Phospho-alpha-D-ribose 1-diphosphate → NMN + Diphosphate in the cytosol. NMN synthetase (EC 2.4.2.12), no gene assigned. Rhea 16149, 16150; KEGG R01271; MetaNetX MNXR101911.
- H+ + Nicotinate + Alpha-D-Ribose 1-phosphate → Nicotinate D-ribonucleoside + Phosphate in the cytosol. Nucleotide phosphatase (EC 2.4.2.1), encoded by k141_19_24. KEGG R02295; MetaNetX MNXR102011.

Genes: k141_53_3, k141_33_3, k141_8_44, k141_31_63, k141_19_24, k141_62_23